AGORA2 Streptococcus pneumoniae GA47597: NAD metabolism
Organism: Streptococcus pneumoniae GA47597
11 reactions and 9 genes.

- ATP + NAD+ → ADP + H+ + NADP+ in the cytosol. NAD Kinase (EC 2.7.1.23), encoded by CN37_RS08035.
- dTTP + NAD+ → dTDP + H+ + NADP+ in the cytosol. NAD kinase (dTTP) (EC 2.7.1.23), encoded by CN37_RS08035.
- 2 H+ + 5-Phospho-alpha-D-ribose 1-diphosphate + quinolinate(2-) → CO2 + Nicotinate D-ribonucleotide + Diphosphate in the cytosol. Nicotinate-Nucleotide Diphosphorylase (Carboxylating) (EC 2.4.2.19), encoded by 760842.3.1900.peg.
- ATP + H+ + Nicotinate D-ribonucleotide → Deamino-NAD+ + Diphosphate in the cytosol. Nicotinate-Nucleotide Adenylyltransferase (EC 2.7.7.1, 2.7.7.18), encoded by 760842.3.1658_4.peg.
- ATP + Deamino-NAD+ + Ammonium → AMP + H+ + NAD+ + Diphosphate in the cytosol. NAD synthase (nh3) (EC 6.3.1.5, 6.3.5.1), encoded by 760842.3.1336.peg.
- 5,6-Dimethylbenzimidazole + Nicotinate D-ribonucleotide → N1-(5-Phospho-alpha-D-ribosyl)-5,6-dimethylbenzimidazole + H+ + Nicotinate in the cytosol. Nicotinate-nucleotide dimethylbenzimidazole phosphoribosyltransferase (EC 2.4.2.21), no gene assigned.
- H+ + Nicotinate + 5-Phospho-alpha-D-ribose 1-diphosphate → Nicotinate D-ribonucleotide + Diphosphate in the cytosol. NAPRTase (EC 2.4.2.11), encoded by CN37_RS09635.
- H+ + Nicotinate + alpha-D-Ribose 1-phosphate ⇌ Nicotinate D-ribonucleoside + phosphate in the cytosol. nucleotide phosphatase (EC 2.4.2.1), encoded by CN37_RS06655 or CN37_RS06675.
- Hydrogen peroxide + H+ + NADH → 2 H2O + NAD+ in the cytosol. NADH peroxidase, encoded by CN37_RS09865.
- phosphate + N-Ribosylnicotinamide ⇌ H+ + Nicotinamide + alpha-D-Ribose 1-phosphate in the cytosol. Purine-Nucleoside Phosphorylase (EC 2.4.2.-, 2.4.2.1), encoded by (CN37_RS06675 or CN37_RS06655) or CN37_RS06655.
- H2O + Nicotinamide → Nicotinate + Ammonium in the cytosol. nicotinamidase (EC 3.5.1.19), encoded by CN37_RS10390.

Genes: CN37_RS08035, 760842.3.1336.peg, CN37_RS09635, CN37_RS10390, 760842.3.1658_4.peg, 760842.3.1900.peg, CN37_RS06655, CN37_RS06675, CN37_RS09865